pyrimidine ribonucleosides salvage II in an organism or community that the file does not name
Subsystem of filtered-Reactions.tbl (DriesClose/Validation-PaRMMoSaHN), a genome-scale metabolic model of an organism or community that the file does not name. It holds 5 reactions and 2 genes.

1. Cytidine aminohydrolase, EC 3.5.4.5, 3.5.4.14
   H2O + H+ + Cytidine => NH3 + Uridine  (cytosol)
   Genes: MAHDIM_07835

2. Uridine ribohydrolase, EC 3.2.2.3
   H2O + Uridine <=> Uracil + D-Ribose  (cytosol)
   Genes: MAHDIM_05865

3. Uridine ribohydrolase, EC 3.2.2.3
   H2O + Uridine <=> Uracil + beta-D-Ribofuranose  (cytosol)
   Genes: MAHDIM_05865

4. Deoxycytidine aminohydrolase, EC 3.5.4.5, 3.5.4.14
   H2O + H+ + Deoxycytidine => NH3 + Deoxyuridine  (cytosol)
   Genes: MAHDIM_07835

5. 5'-deoxy-5-fluorocytidine aminohydrolase, EC 3.5.4.5, 3.5.4.14
   H2O + H+ + 5'-Deoxy-5-fluorocytidine => NH3 + Doxifluridine  (cytosol)
   Genes: MAHDIM_07835

Genes: MAHDIM_05865, MAHDIM_07835